Folate biosynthesis in Lautropia mirabilis ATCC 51599
Subsystem of EMBL GEMs Lautropia mirabilis ATCC 51599, a genome-scale metabolic model of Lautropia mirabilis ATCC 51599. It holds 3 reactions and 1 gene.
The model file names no subsystems; reactions are grouped by the subsystem or pathway that their identifiers have in BiGG, VMH, KEGG or MetaCyc, so a group may be only a fragment of its pathway.

1. Dihydroneopterin aldolase (DHNPA_1)
   Dihydroneopterin -> Glycolaldehyde + 2 Amino 4 hydroxy 6 hydroxymethyl 7 8 dihydropteridine  (cytosol)

2. Dihydropteroate synthase (DHPS)
   4-Aminobenzoate + 2 Amino 4 hydroxy 6 hydroxymethyl 7 8 dihydropteridine -> Dihydropteroate + H2O  (cytosol)
   Genes: folP

3. PABB, EC 2.6.1.85
   Chorismate + Ammonium -> 4-amino-4-deoxychorismate + H2O  (cytosol)